GCA_010120595.1 (dienerlab/2026_strain_course): (R)- and (S)-3-hydroxybutanoate biosynthesis (engineered)
Organism: an organism or community that the file does not name
29 reactions and 1 gene.

1. Succinyl-CoA:acetyl-CoA C-acyltransferase, EC 2.3.1.16, 2.3.1.9
   CoA + 3-Oxoadipyl-CoA → Acetyl-CoA + Succinyl-CoA  (cytosol)

2. Acetyl-CoA:acetyl-CoA C-acetyltransferase, EC 2.3.1.16, 2.3.1.9
   2 Acetyl-CoA ⇌ CoA + Acetoacetyl-CoA  (cytosol)

3. (R)-3-Hydroxybutanoyl-CoA:NADP+ oxidoreductase, EC 1.1.1.36
   H+ + NADPH + Acetoacetyl-CoA → NADP + (R)-3-Hydroxybutanoyl-CoA  (cytosol)
   Genes: CP038020_1_850

4. (S)-3-Hydroxybutanoyl-CoA:NADP+ oxidoreductase, EC 1.1.1.36
   2 H+ + NADPH + Acetoacetyl-CoA → NADP + 3-Hydroxybutanoyl-CoA  (cytosol)
   Genes: CP038020_1_850

5. 3_Hydroxybutyryl_CoA_reductase, EC 1.1.1.36
   NAD + M_3_Hydroxybutyryl_CoA ⇌ 2 H+ + NADH + Acetoacetyl-CoA  (cytosol)
   Genes: CP038020_1_850

6. acetyl-CoA:propanoyl-CoA 2-C-acetyltransferase, EC 2.3.1.16, 2.3.1.9
   Acetyl-CoA + Propionyl-CoA ⇌ CoA + 2-Methylacetoacetyl-CoA  (cytosol)

7. butanoyl-CoA:acetyl-CoA C-butanoyltransferase, EC 2.3.1.16, 2.3.1.9
   Acetyl-CoA + Butyryl-CoA ⇌ CoA + 3-Oxohexanoyl-CoA  (cytosol)

8. (3R)-3-Hydroxyacyl-CoA:NADP+ oxidoreductase, EC 1.1.1.36
   H+ + NADPH + 3-Oxohexanoyl-CoA ⇌ NADP + (R)-Hydroxyhexanoyl-CoA  (cytosol)
   Genes: CP038020_1_850

9. Octanoyl-CoA:acetyl-CoA C-acyltransferase, EC 2.3.1.16, 2.3.1.9
   Acetyl-CoA + Octanoyl-CoA ⇌ CoA + 3-Oxodecanoyl-CoA  (cytosol)

10. (3R)-3-Hydroxyacyl-CoA:NADP+ oxidoreductase, EC 1.1.1.36
   H+ + NADPH + 3-Oxodecanoyl-CoA ⇌ NADP + (R)-Hydroxydecanoyl-CoA  (cytosol)
   Genes: CP038020_1_850

11. myristoyl-CoA:acetylCoA C-myristoyltransferase, EC 2.3.1.16, 2.3.1.9
   Acetyl-CoA + Myristoyl-CoA ⇌ CoA + 3-Oxopalmitoyl-CoA  (cytosol)

12. Decanoyl-CoA:acetyl-CoA C-acyltransferase, EC 2.3.1.16, 2.3.1.9
   Acetyl-CoA + Decanoyl-CoA ⇌ CoA + 3-Oxododecanoyl-CoA  (cytosol)

13. (R)-Hydroxyacyl-CoA:NADP oxidoreductase, EC 1.1.1.36
   H+ + NADPH + 3-Oxododecanoyl-CoA ⇌ NADP + (R)-3-Hydroxydodecanoyl-CoA  (cytosol)
   Genes: CP038020_1_850

14. Hexanoyl-CoA:acetyl-CoA C-acyltransferase, EC 2.3.1.16, 2.3.1.9
   Acetyl-CoA + Hexanoyl-CoA ⇌ CoA + 3-Oxooctanoyl-CoA  (cytosol)

15. (3R)-3-Hydroxyacyl-CoA:NADP+ oxidoreductase, EC 1.1.1.36
   H+ + NADPH + 3-Oxooctanoyl-CoA ⇌ NADP + (R)-Hydroxyoctanoyl-CoA  (cytosol)
   Genes: CP038020_1_850

16. rxn03796, EC 2.3.1.16, 2.3.1.9
   CoA + Benzoyl acetyl-CoA ⇌ H+ + Acetyl-CoA + Benzoyl-CoA  (cytosol)

17. Acyl-CoA:acetyl-CoA C-acyltransferase, EC 2.3.1.16, 2.3.1.9
   Acetyl-CoA + Acyl-CoA ⇌ CoA + 3-Oxoacyl-CoA  (cytosol)

18. (3R)-3-Hydroxyacyl-CoA:NADP+ oxidoreductase, EC 1.1.1.36
   NADP + (R)-3-Hydroxyacyl-CoA ⇌ H+ + NADPH + 3-Oxoacyl-CoA  (cytosol)

19. Lauroyl-CoA:acetyl-CoA C-acyltransferase, EC 2.3.1.16, 2.3.1.9
   Acetyl-CoA + Lauroyl-CoA ⇌ CoA + 3-Oxotetradecanoyl-CoA  (cytosol)

20. (3R)-3-Hydroxyacyl-CoA:NADP+ oxidoreductase, EC 1.1.1.36
   H+ + NADPH + 3-Oxotetradecanoyl-CoA ⇌ NADP + (R)-3-hydroxytetradecanoyl-coa  (cytosol)
   Genes: CP038020_1_850

21. rxn07681, EC 2.3.1.16, 2.3.1.9
   Acetyl-CoA + OPC6-CoA ⇌ CoA + 3-Oxo-OPC8-CoA  (cytosol)

22. rxn07685, EC 2.3.1.16, 2.3.1.9
   Acetyl-CoA + OPC4-CoA ⇌ CoA + 3-Oxo-OPC6-CoA  (cytosol)

23. rxn07689, EC 2.3.1.16, 2.3.1.9
   Acetyl-CoA + (+)-7-Isojasmonic acid CoA ⇌ CoA + 3-Oxo-OPC4-CoA  (cytosol)

24. rxn07727, EC 2.3.1.16, 2.3.1.9
   Acetyl-CoA + (4Z,7Z,10Z,13Z,16Z,19Z)-Docosahexaenoyl-CoA ⇌ CoA + (6Z,9Z,12Z,15Z,18Z,21Z)-3-Oxotetracosahexa-6,9,12,15,18,21-enoyl-CoA  (cytosol)

25. rxn07743, EC 2.3.1.16, 2.3.1.9
   Acetyl-CoA + (4Z,7Z,10Z,13Z,16Z)-Docosapentaenoyl-CoA ⇌ CoA + (6Z,9Z,12Z,15Z,18Z)-3-Oxotetracosapenta-6,9,12,15,18-enoyl-CoA  (cytosol)

26. 7-methyl-3-oxo-6-octenoyl-CoA:acetyl-CoA C-acyltransferase, EC 2.3.1.16, 2.3.1.9
   CoA + 7-Methyl-3-oxo-6-octenoyl-CoA ⇌ Acetyl-CoA + 5-Methylhex-4-enoyl-CoA  (cytosol)

27. 3-methylcrotonyl-CoA:acetyl-CoA C-acyltransferase, EC 2.3.1.16, 2.3.1.9
   CoA + 5-Methyl-3-oxo-4-hexenoyl-CoA ⇌ H+ + Acetyl-CoA + Dimethylacryloyl-CoA  (cytosol)

28. acetyl-CoA C-acyltransferase, putative / 3-ketoacyl-CoA thiolase, putative, EC 2.3.1.16, 2.3.1.9
   CoA + 3alpha,7alpha-Dihydroxy-5beta-24-oxocholestanoyl-CoA → Propionyl-CoA + Chenodeoxyglycocholoyl-CoA  (cytosol)

29. 3-ketoacyl-CoA thiolase, EC 2.3.1.16, 2.3.1.9
   CoA + 3-Oxostearoyl-CoA → H+ + Acetyl-CoA + Palmitoyl-CoA  (cytosol)